One subsystem of EMBL GEMs Lactobacillus vaginalis DSM 5837 ATCC 49540, a genome-scale metabolic model of Lactobacillus vaginalis DSM 5837 ATCC 49540: 4 reactions and 4 genes.
The model file names no subsystems; reactions are grouped by the subsystem or pathway that their identifiers have in BiGG, VMH, KEGG or MetaCyc, so a group may be only a fragment of its pathway.

1. Thioredoxin reductase (NADPH), EC 1.8.1.9
   H+ + Nicotinamide adenine dinucleotide phosphate - reduced + Oxidized thioredoxin => Nicotinamide adenine dinucleotide phosphate + Reduced thioredoxin  (cytosol)
   Genes: WP_003716481.1 or WP_003716512.1 or WP_003717450.1 or trxB

2. Cytochrome b6/f complex periplasm
   2 H+ [cytosol] + Plastoquinol [periplasm] + 2 Ferricytochrome c6 [periplasm] => 4 H+ [periplasm] + Plastoquinone [periplasm] + 2 Ferrocytochrome c6 [periplasm]

3. Cytochrome c oxidase, synechocystis (2 protons)
   4 H+ [cytosol] + 0.5 O2 [periplasm] + 2 Ferrocytochrome c6 [periplasm] => 2 H+ [periplasm] + H2O [periplasm] + 2 Ferricytochrome c6 [periplasm]

4. NAD(P)H dehydrogenase (plastoquinone-8 & 3 protons) (periplasm)
   4 H+ [cytosol] + Nicotinamide adenine dinucleotide phosphate - reduced [cytosol] + Plastoquinone [periplasm] => Nicotinamide adenine dinucleotide phosphate [cytosol] + 3 H+ [periplasm] + Plastoquinol [periplasm]

Genes: WP_003716481.1, WP_003716512.1, WP_003717450.1, trxB

Subsystem: Oxidative Phosphorylation